S98_minglc_871_04-11-2021 (andreas-wagner-uzh/community-assembly-2022): Tyrosine metabolism
Organism: an organism or community that the file does not name
7 reactions.
The model file names no subsystems; reactions are grouped by the subsystem or pathway that their identifiers have in BiGG, VMH, KEGG or MetaCyc, so a group may be only a fragment of its pathway.

1. 3-Maleylpyruvate cis-trans-isomerase (R03868)
   Maleylpyruvate => 3-Fumarylpyruvate  (cytosol)

2. 3-Hydroxyphenylacetate,NADH:oxygen oxidoreductase (3-hydroxylating) (R03299)
   NADH + O2 + H+ + 3-Hydroxyphenylacetate => H2O + NAD + Homoprotocatechuate  (cytosol)

3. 5-Carboxymethyl-2-hydroxymuconate (R04379)
   5-Carboxymethyl-2-hydroxymuconate => 5-Carboxy-2-oxohept-3-enedioate  (cytosol)

4. L-Tyrosine ammonia-lyase (R00737)
   L-Tyrosine => NH3 + 4-Coumarate  (cytosol)

5. 4-Maleylacetoacetate cis-trans-isomerase (R03181)
   4-Maleylacetoacetate => Fumarylacetoacetate  (cytosol)

6. L-Tyrosine:oxygen oxidoreductase (deaminating) (R00729)
   H2O + O2 + L-Tyrosine => NH3 + H2O2 + p-hydroxyphenylpyruvate  (cytosol)

7. 1,2-Benzenediol:oxygen oxidoreductase (R00031)
   O2 + 2 L-Tyrosine => 2 L-Dopa  (cytosol)